Transport, Inner Membrane in an organism or community that the file does not name (part 2 of 3)
Subsystem of SRR9220717.asm1 (Gibbons-Lab/2021_microbiome_course_data), a genome-scale metabolic model of an organism or community that the file does not name. It holds 401 reactions and 326 genes.
The model file names no subsystems; reactions are grouped by the subsystem or pathway that their identifiers have in BiGG, VMH, KEGG or MetaCyc, so a group may be only a fragment of its pathway.

- ATP [cytosol] + D-Glucose [periplasm] + H2O [cytosol] -> ADP [cytosol] + D-Glucose [cytosol] + H+ [cytosol] + Phosphate [cytosol]. D-glucose transport via ABC system (periplasm) (EC 3.6.3.17), encoded by (k141_48_103 and k141_48_104) or (k141_138_81 and k141_138_82 and k141_138_83).
- D-Glucose [periplasm] + H+ [periplasm] -> D-Glucose [cytosol] + H+ [cytosol]. D-glucose transport in via proton symport (periplasm), encoded by k141_141_35.
- ATP [cytosol] + L-Glutamine [periplasm] + H2O [cytosol] -> ADP [cytosol] + L-Glutamine [cytosol] + H+ [cytosol] + Phosphate [cytosol]. L-glutamine transport via ABC system (periplasm) (EC 3.6.3.21), encoded by (k141_195_248 and k141_215_304) or (k141_217_5 and k141_217_6 and k141_217_7).
- ATP [cytosol] + L-Glutamate [periplasm] + H2O [cytosol] -> ADP [cytosol] + L-Glutamate [cytosol] + H+ [cytosol] + Phosphate [cytosol]. L-glutamate transport via ABC system (periplasm) (EC 3.6.3.21), encoded by (k141_195_245 and k141_195_246 and k141_195_247 and k141_195_248) or (k141_212_79 and k141_212_80 and k141_212_81 and k141_212_82).
- 4-Aminobutanoate [cytosol] + L-Glutamate [periplasm] <-> 4-Aminobutanoate [periplasm] + L-Glutamate [cytosol]. 4-aminobutyrate/glutamate antiport (periplasm), encoded by k141_25_2.
- 4-Aminobutanoate [periplasm] + H+ [periplasm] -> 4-Aminobutanoate [cytosol] + H+ [cytosol]. 4-aminobutyrate transport in via proton symport (periplasm), encoded by k141_141_335.
- L-Glutamate [periplasm] + H+ [periplasm] -> L-Glutamate [cytosol] + H+ [cytosol]. L-glutamate transport via proton symport, reversible (periplasm), encoded by k141_118_72 or k141_141_20.
- L-Glutamate [periplasm] + Sodium [periplasm] -> L-Glutamate [cytosol] + Sodium [cytosol]. Na+/glutamate symport (periplasm), encoded by k141_121_4 or k141_141_20.
- D-Glyceraldehyde [periplasm] <-> D-Glyceraldehyde [cytosol]. Glyceraldehyde facilitated diffusion (periplasm), encoded by k141_172_94.
- ATP [cytosol] + Glycerol 2-phosphate [periplasm] + H2O [cytosol] -> ADP [cytosol] + Glycerol 2-phosphate [cytosol] + H+ [cytosol] + Phosphate [cytosol]. Sn-Glycerol 2-phosphate transport via ABC system (periplasm), encoded by k141_48_101 and k141_48_102 and k141_48_103 and k141_48_104.
- ATP [cytosol] + Glycerol 3-phosphate [periplasm] + H2O [cytosol] -> ADP [cytosol] + Glycerol 3-phosphate [cytosol] + H+ [cytosol] + Phosphate [cytosol]. Sn-Glycerol 3-phosphate transport via ABC system (periplasm) (EC 3.6.3.20), encoded by k141_48_101 and k141_48_102 and k141_48_103 and k141_48_104.
- Glycerol 3-phosphate [periplasm] + Phosphate [cytosol] -> Glycerol 3-phosphate [cytosol] + Phosphate [periplasm]. Glycerol-3-phosphate : phosphate antiporter (periplasm), encoded by k141_138_175.
- (R)-Glycerate [periplasm] + H+ [periplasm] -> (R)-Glycerate [cytosol] + H+ [cytosol]. D-glycerate transport via proton symport, reversible (periplasm), encoded by k141_141_209 or k141_195_112.
- Glycolate [periplasm] + H+ [periplasm] -> Glycolate [cytosol] + H+ [cytosol]. Glycolate transport via proton symport, reversible (periplasm), encoded by k141_127_40 or k141_41_58.
- Glycolate [periplasm] + Sodium [periplasm] -> Glycolate [cytosol] + Sodium [cytosol]. Glycolate transport via sodium symport (periplasm), encoded by k141_118_62.
- Glycerol [cytosol] <-> Glycerol [periplasm]. Glycerol transport via channel (periplasm), encoded by k141_172_94 (can also be spontaneous).
- Guanine [periplasm] + H+ [periplasm] -> Guanine [cytosol] + H+ [cytosol]. Guanine transport in via proton symport (periplasm), encoded by k141_112_49 or k141_121_3 or k141_141_98 or k141_27_17.
- Guanine [periplasm] <-> Guanine [cytosol]. Guanine transport via diffusion (periplasm), encoded by k141_118_59 or k141_121_3 or k141_141_101.
- H2O [periplasm] <-> H2O [cytosol]. H2O transport via diffusion (periplasm), encoded by k141_217_80 (can also be spontaneous).
- Hydrogen [periplasm] <-> Hydrogen [cytosol]. Hydrogen transport diffusion (periplasm), encoded by (k141_136_100 and k141_142_95) (can also be spontaneous).
- 3 Hydroxy 4 acetylthiobutanoic acid [periplasm] <-> 3 Hydroxy 4 acetylthiobutanoic acid [cytosol]. S 3 Hydroxyacetylthio acid transport diffusion C40   periplasm, no gene assigned.
- 3-hydroxycinnamic acid [periplasm] + H+ [periplasm] -> 3-hydroxycinnamic acid [cytosol] + H+ [cytosol]. 3-hydroxycinnamic acid transport via proton symport, reversible (periplasm), encoded by k141_190_134.
- H+ [periplasm] + Hexanoate (n-C6:0) [periplasm] -> H+ [cytosol] + Hexanoate (n-C6:0) [cytosol]. Hexanoate transport via proton symport, reversible (periplasm), encoded by k141_138_156.
- ATP [cytosol] + H2O [cytosol] + L-Histidine [periplasm] -> ADP [cytosol] + H+ [cytosol] + L-Histidine [cytosol] + Phosphate [cytosol]. L-histidine transport via ABC system (periplasm) (EC 3.6.3.21), encoded by (k141_136_74 and k141_136_75 and k141_136_76 and k141_136_77) or (k141_190_161 and k141_48_100 and k141_48_98 and k141_48_99) or (k141_195_245 and k141_195_246 and k141_195_247 and k141_195_248).
- H+ [periplasm] + L-Histidine [periplasm] -> H+ [cytosol] + L-Histidine [cytosol]. L-histidine reversible transport via proton symport (periplasm), encoded by k141_193_136 or k141_48_80.
- H+ [periplasm] + L-Homoserine [cytosol] -> H+ [cytosol] + L-Homoserine [periplasm]. L-homoserineserine efflux via proton symport, encoded by k141_179_25 or k141_217_9.
- 3-(3-hydroxy-phenyl)propionate [periplasm] + H+ [periplasm] -> 3-(3-hydroxy-phenyl)propionate [cytosol] + H+ [cytosol]. 3-(3-hydroxyphenyl)propionate transport via proton symport, reversible (periplasm), encoded by k141_190_134.
- H+ [periplasm] + Hypoxanthine [periplasm] -> H+ [cytosol] + Hypoxanthine [cytosol]. Hypoxanthine transport in via proton symport (periplasm), encoded by k141_112_49 or k141_27_17.
- Hypoxanthine [periplasm] <-> Hypoxanthine [cytosol]. Hypoxanthine transport (periplasm), encoded by k141_118_59 or k141_141_101.
- H+ [periplasm] + Isocitrate [periplasm] -> H+ [cytosol] + Isocitrate [cytosol]. Isocitrate transport in via proton symport, encoded by k141_215_376.
- H+ [periplasm] + L-Idonate [periplasm] -> H+ [cytosol] + L-Idonate [cytosol]. L-idonate transport via proton symport, reversible (periplasm) (EC 3.6.3), encoded by k141_36_9.
- H+ [periplasm] + Indole [periplasm] -> H+ [cytosol] + Indole [cytosol]. Indole transport via proton symport, irreversible (periplasm), encoded by k141_190_31 or (k141_190_31 and k141_48_5) or (k141_195_241 and k141_195_242) or (k141_195_241 and k141_195_28) or (k141_195_241 and k141_195_242 and k141_195_28).
- H+ [periplasm] + Indole [periplasm] -> H+ [cytosol] + Indole [cytosol]. Indole transport via proton symport, reversible (periplasm), encoded by k141_195_146.
- Myo-Inositol [periplasm] + Sodium [periplasm] -> Myo-Inositol [cytosol] + Sodium [cytosol]. Na+/myo-inositol symporter (periplasm), encoded by k141_112_16.
- ATP [cytosol] + H2O [cytosol] + Isethionic acid [periplasm] -> ADP [cytosol] + H+ [cytosol] + Isethionic acid [cytosol] + Phosphate [cytosol]. Isethionate transport via ABC system (periplasm), encoded by k141_142_124 or k141_190_125 or (k141_142_124 and k141_142_127) or (k141_190_124 and k141_190_125) or (k141_142_124 and k141_142_126 and k141_142_127) or (k141_190_124 and k141_190_125 and k141_190_126).
- L-alanine-D-glutamate [periplasm] + H+ [periplasm] -> L-alanine-D-glutamate [cytosol] + H+ [cytosol]. L-alanyl-D-glutamate transport in via proton symport (periplasm), encoded by k141_118_122 or k141_212_44 or k141_215_24 or k141_48_36.
- L-alanine-L-glutamate [periplasm] + H+ [periplasm] -> L-alanine-L-glutamate [cytosol] + H+ [cytosol]. L-alanyl-L-glutamate transport in via proton symport (periplasm), encoded by k141_118_122 or k141_212_44 or k141_215_24 or k141_48_36.
- H+ [periplasm] + Lipoate [periplasm] -> H+ [cytosol] + Lipoate [cytosol]. Lipoate transport via proton symport (periplasm), no gene assigned.
- H+ [periplasm] + L-Lyxose [periplasm] -> H+ [cytosol] + L-Lyxose [cytosol]. L-Lyxose transport via proton symport (periplasm), encoded by k141_172_36.
- H+ [periplasm] + L-Lactate [periplasm] -> H+ [cytosol] + L-Lactate [cytosol]. L-lactate reversible transport via proton symport (periplasm), encoded by k141_127_40 or k141_41_58.
- 2 H+ [periplasm] + D-Malate [periplasm] -> 2 H+ [cytosol] + D-Malate [cytosol]. D-Malate transport via proton symport (2 H) (periplasm), encoded by k141_26_8.
- ATP [cytosol] + H2O [cytosol] + Maltohexaose [periplasm] -> ADP [cytosol] + H+ [cytosol] + Maltohexaose [cytosol] + Phosphate [cytosol]. Maltohexaose transport via ABC system (periplasm), encoded by k141_118_27 and k141_118_28 and k141_118_29 and k141_118_30.
- ATP [cytosol] + H2O [cytosol] + Maltopentaose [periplasm] -> ADP [cytosol] + H+ [cytosol] + Maltopentaose [cytosol] + Phosphate [cytosol]. Maltopentaose transport via ABC system (periplasm), encoded by k141_118_27 and k141_118_28 and k141_118_29 and k141_118_30.
- ATP [cytosol] + H2O [cytosol] + Maltotriose [periplasm] -> ADP [cytosol] + H+ [cytosol] + Maltotriose [cytosol] + Phosphate [cytosol]. Maltotriose transport via ABC system (periplasm) (EC 3.6.3), encoded by k141_118_27 and k141_118_28 and k141_118_29 and k141_118_30.
- ATP [cytosol] + H2O [cytosol] + Maltotetraose [periplasm] -> ADP [cytosol] + H+ [cytosol] + Maltotetraose [cytosol] + Phosphate [cytosol]. Maltotetraose transport via ABC system (periplasm) (EC 3.6.3), encoded by k141_118_27 and k141_118_28 and k141_118_29 and k141_118_30.
- ATP [cytosol] + H2O [cytosol] + Maltose [periplasm] -> ADP [cytosol] + H+ [cytosol] + Maltose [cytosol] + Phosphate [cytosol]. Maltose transport via ABC system (periplasm) (EC 3.6.3.19), encoded by k141_118_27 and k141_118_28 and k141_118_29 and k141_118_30.
- 2 H+ [periplasm] + L-Malate [periplasm] -> 2 H+ [cytosol] + L-Malate [cytosol]. Malate transport via proton symport (2 H) (periplasm), encoded by k141_26_8.
- 3 H+ [periplasm] + L-Malate [periplasm] -> 3 H+ [cytosol] + L-Malate [cytosol]. Malate transport via proton symport (3 H) (periplasm), encoded by k141_118_114 or k141_118_129.
- D-Mannose 6-phosphate [periplasm] + 2 Phosphate [cytosol] -> D-Mannose 6-phosphate [cytosol] + 2 Phosphate [periplasm]. Mannose-6-phosphate transport via phosphate antiport (periplasm), encoded by k141_112_1.
- Methanol [periplasm] <-> Methanol [cytosol]. Methanol reversible transport via diffusion (periplasm), spontaneous (no gene).
- ATP [cytosol] + H2O [cytosol] + D-Methionine [periplasm] -> ADP [cytosol] + H+ [cytosol] + D-Methionine [cytosol] + Phosphate [cytosol]. D-methionine transport via ABC system (periplasm), encoded by (k141_193_222 and k141_193_223) or (k141_193_221 and k141_193_222 and k141_193_223).
- H+ [periplasm] + 1-O-methyl-Beta-D-glucuronate [periplasm] -> H+ [cytosol] + 1-O-methyl-Beta-D-glucuronate [cytosol]. 1-O-methyl-Beta-D-glucuronate transport via proton symport (periplasm), encoded by k141_215_5.
- ATP [cytosol] + H2O [cytosol] + L-Methionine Sulfoxide [periplasm] -> ADP [cytosol] + H+ [cytosol] + L-Methionine Sulfoxide [cytosol] + Phosphate [cytosol]. L-methionine S-oxide transport via ABC system (periplasm), no gene assigned.
- ATP [cytosol] + H2O [cytosol] + L-methionine-R-sulfoxide [periplasm] -> ADP [cytosol] + H+ [cytosol] + L-methionine-R-sulfoxide [cytosol] + Phosphate [cytosol]. L-methionine R-oxide transport via ABC system (periplasm), no gene assigned.
- H+ [periplasm] + Magnesium [periplasm] -> H+ [cytosol] + Magnesium [cytosol]. Magnesium transport in via proton symport (periplasm), encoded by k141_179_33.
- H+ [periplasm] + S-Methyl-L-methionine [periplasm] -> H+ [cytosol] + S-Methyl-L-methionine [cytosol]. S-methylmethionine permease (periplasm), encoded by k141_138_89.
- ATP [cytosol] + H2O [cytosol] + Methanesulfonate [periplasm] -> ADP [cytosol] + H+ [cytosol] + Methanesulfonate [cytosol] + Phosphate [cytosol]. Methanesulfonate transport via ABC system (periplasm), encoded by k141_142_124 or k141_190_125 or (k141_142_124 and k141_142_127) or (k141_190_124 and k141_190_125) or (k141_142_124 and k141_142_126 and k141_142_127) or (k141_190_124 and k141_190_125 and k141_190_126).
- M-Xylene [periplasm] <-> M-Xylene [cytosol]. Passive diffusion, no gene assigned.
- H+ [periplasm] + Nicotinate [periplasm] -> H+ [cytosol] + Nicotinate [cytosol]. Nicotinic acid transport via proton symport  periplasm, encoded by k141_64_32.
- H+ [periplasm] + Ammonium [cytosol] -> H+ [cytosol] + Ammonium [periplasm]. Ammonia transport out via proton antiport, encoded by k141_54_50.
- NMN [periplasm] -> NMN [cytosol]. NMN permease (periplasm), encoded by k141_40_55.
- ATP [cytosol] + H2O [cytosol] + Nitrate [periplasm] -> ADP [cytosol] + H+ [cytosol] + Nitrate [cytosol] + Phosphate [cytosol]. Nitrate transport via ABC system (periplasm) (EC 3.6.3.26), encoded by k141_142_127 or (k141_142_126 and k141_190_125) or (k141_190_124 and k141_190_125).
- H+ [periplasm] + Nitrate [periplasm] -> H+ [cytosol] + Nitrate [cytosol]. Nitrate transport in via proton symport (periplasm), encoded by k141_25_28.
- 2 H+ [periplasm] + Oxaloacetate [periplasm] -> 2 H+ [cytosol] + Oxaloacetate [cytosol]. Oxaloacetate transport via proton symport 2 H  periplasm, encoded by k141_26_8.
- 2 H+ [periplasm] + Orotate [periplasm] -> 2 H+ [cytosol] + Orotate [cytosol]. Orotate transport via proton symport (2 H) (periplasm), encoded by k141_26_8.
- ATP [cytosol] + H2O [cytosol] + 1,2-didodecanoyl-sn-glycerol 3-phosphate [cytosol] -> ADP [cytosol] + H+ [cytosol] + 1,2-didodecanoyl-sn-glycerol 3-phosphate [periplasm] + Phosphate [cytosol]. Phosphatidate transport via ABC system (n-C12:0, periplasm), encoded by k141_217_116.
- ATP [cytosol] + H2O [cytosol] + 1,2-ditetradecanoyl-sn-glycerol 3-phosphate [cytosol] -> ADP [cytosol] + H+ [cytosol] + 1,2-ditetradecanoyl-sn-glycerol 3-phosphate [periplasm] + Phosphate [cytosol]. Phosphatidate transport via ABC system (n-C14:0, periplasm), encoded by k141_217_116.
- ATP [cytosol] + H2O [cytosol] + 1,2-ditetradec-7-enoyl-sn-glycerol 3-phosphate [cytosol] -> ADP [cytosol] + H+ [cytosol] + 1,2-ditetradec-7-enoyl-sn-glycerol 3-phosphate [periplasm] + Phosphate [cytosol]. Phosphatidate transport via ABC system (n-C14:1, periplasm), encoded by k141_217_116.
- ATP [cytosol] + H2O [cytosol] + 1,2-dihexadecanoyl-sn-glycerol 3-phosphate [cytosol] -> ADP [cytosol] + H+ [cytosol] + 1,2-dihexadecanoyl-sn-glycerol 3-phosphate [periplasm] + Phosphate [cytosol]. Phosphatidate transport via ABC system (n-C16:0, periplasm), encoded by k141_217_116.
- ATP [cytosol] + H2O [cytosol] + 1,2-dihexadec-9-enoyl-sn-glycerol 3-phosphate [cytosol] -> ADP [cytosol] + H+ [cytosol] + 1,2-dihexadec-9-enoyl-sn-glycerol 3-phosphate [periplasm] + Phosphate [cytosol]. Phosphatidate transport via ABC system (n-C16:1, periplasm), encoded by k141_217_116.
- ATP [cytosol] + H2O [cytosol] + 1,2-dioctadecanoyl-sn-glycerol 3-phosphate [cytosol] -> ADP [cytosol] + H+ [cytosol] + 1,2-dioctadecanoyl-sn-glycerol 3-phosphate [periplasm] + Phosphate [cytosol]. Phosphatidate transport via ABC system (n-C18:0, periplasm), encoded by k141_217_116.
- ATP [cytosol] + H2O [cytosol] + 1,2-dioctadec-11-enoyl-sn-glycerol 3-phosphate [cytosol] -> ADP [cytosol] + H+ [cytosol] + 1,2-dioctadec-11-enoyl-sn-glycerol 3-phosphate [periplasm] + Phosphate [cytosol]. Phosphatidate transport via ABC system (n-C18:1, periplasm), encoded by k141_217_116.
- Sodium [periplasm] + Phenylacetic acid [periplasm] <-> Sodium [cytosol] + Phenylacetic acid [cytosol]. Phenylacetic acid transport via sodium symport MSF, encoded by k141_118_62.
- ATP [cytosol] + H2O [cytosol] + Phosphatidylethanolamine (didodecanoyl, n-C12:0) [cytosol] -> ADP [cytosol] + H+ [cytosol] + Phosphatidylethanolamine (didodecanoyl, n-C12:0) [periplasm] + Phosphate [cytosol]. Phosphatidylethanolamine transport via ABC system (n-C12:0, periplasm), encoded by k141_217_116.
- ATP [cytosol] + H2O [cytosol] + Phosphatidylethanolamine (ditetradecanoyl, n-C14:0) [cytosol] -> ADP [cytosol] + H+ [cytosol] + Phosphatidylethanolamine (ditetradecanoyl, n-C14:0) [periplasm] + Phosphate [cytosol]. Phosphatidylethanolamine transport via ABC system (n-C14:0, periplasm), encoded by k141_217_116.
- ATP [cytosol] + H2O [cytosol] + Phosphatidylethanolamine (ditetradec-7-enoyl, n-C14:1) [cytosol] -> ADP [cytosol] + H+ [cytosol] + Phosphatidylethanolamine (ditetradec-7-enoyl, n-C14:1) [periplasm] + Phosphate [cytosol]. Phosphatidylethanolamine transport via ABC system (n-C14:1, periplasm), encoded by k141_217_116.
- ATP [cytosol] + H2O [cytosol] + Phosphatidylethanolamine (dihexadecanoyl, n-C16:0) [cytosol] -> ADP [cytosol] + H+ [cytosol] + Phosphatidylethanolamine (dihexadecanoyl, n-C16:0) [periplasm] + Phosphate [cytosol]. Phosphatidylethanolamine transport via ABC system (n-C16:0, periplasm), encoded by k141_217_116.
- ATP [cytosol] + H2O [cytosol] + Phosphatidylethanolamine (dihexadec-9enoyl, n-C16:1) [cytosol] -> ADP [cytosol] + H+ [cytosol] + Phosphatidylethanolamine (dihexadec-9enoyl, n-C16:1) [periplasm] + Phosphate [cytosol]. Phosphatidylethanolamine transport via ABC system (n-C16:1, periplasm), encoded by k141_217_116.
- ATP [cytosol] + H2O [cytosol] + Phosphatidylethanolamine (dioctadecanoyl, n-C18:0) [cytosol] -> ADP [cytosol] + H+ [cytosol] + Phosphatidylethanolamine (dioctadecanoyl, n-C18:0) [periplasm] + Phosphate [cytosol]. Phosphatidylethanolamine transport via ABC system (n-C18:0, periplasm), encoded by k141_217_116.
- ATP [cytosol] + H2O [cytosol] + Phosphatidylethanolamine (dioctadec-11-enoyl, n-C18:1) [cytosol] -> ADP [cytosol] + H+ [cytosol] + Phosphatidylethanolamine (dioctadec-11-enoyl, n-C18:1) [periplasm] + Phosphate [cytosol]. Phosphatidylethanolamine transport via ABC system (n-C18:1, periplasm), encoded by k141_217_116.
- Phosphoenolpyruvate [periplasm] + Phosphate [cytosol] -> Phosphoenolpyruvate [cytosol] + Phosphate [periplasm]. Phosphoenolpyruvate phosphate antiporter periplasm, encoded by k141_138_175.
- N-Acetyl-D-glucosamine [periplasm] + Phosphoenolpyruvate [cytosol] -> N-Acetyl-D-glucosamine 6-phosphate [cytosol] + Pyruvate [cytosol]. N-Acetyl-D-glucosamine transport via PEP:Pyr PTS  (periplasm), encoded by (k141_102_84 and k141_212_66) or (k141_102_82 and k141_102_84 and k141_77_6) or (k141_102_83 and k141_102_84 and k141_212_66) or (k141_102_82 and k141_102_83 and k141_102_84 and k141_77_6).
- N-Acetyl-D-mannosamine [periplasm] + Phosphoenolpyruvate [cytosol] -> N-Acetyl-D-mannosamine 6-phosphate [cytosol] + Pyruvate [cytosol]. N-acetyl-D-mannosamine transport via PTS  (periplasm), encoded by (k141_102_84 and k141_215_206 and k141_215_207 and k141_215_208) or (k141_102_83 and k141_102_84 and k141_215_206 and k141_215_207 and k141_215_208).
- N-Acetylmuramate [periplasm] + Phosphoenolpyruvate [cytosol] -> N-acetylmuramate 6-phosphate [cytosol] + Pyruvate [cytosol]. N-acetylmuramate transport via PEP:Pyr PTS (periplasm), encoded by (k141_102_82 and k141_102_83 and k141_102_84) or (k141_102_71 and k141_102_82 and k141_102_83 and k141_102_84).
- Arbutin [periplasm] + Phosphoenolpyruvate [cytosol] -> Arbutin 6-phosphate [cytosol] + Pyruvate [cytosol]. Arbutin transport via PEP:Pyr PTS (periplasm), encoded by (k141_102_83 and k141_102_84 and k141_141_284) or (k141_102_83 and k141_102_84 and k141_141_285).
- L-Ascorbate [periplasm] + Phosphoenolpyruvate [cytosol] -> L-ascorbate-6-phosphate [cytosol] + Pyruvate [cytosol]. L-ascorbate transport via PEP:Pyr PTS (periplasm), encoded by (k141_102_83 and k141_102_84 and k141_118_182 and k141_118_183) or (k141_102_83 and k141_102_84 and k141_118_181 and k141_118_182 and k141_118_183).
- Cellobiose [extracellular space] + Phosphoenolpyruvate [cytosol] -> 6-Phospho-beta-D-glucosyl-(1,4)-D-glucose [cytosol] + Pyruvate [cytosol]. Cellobiose transport via PEPPyr PTS, encoded by k141_102_83 or (k141_102_83 and k141_215_126) or (k141_102_83 and k141_102_84 and k141_141_285) or (k141_102_83 and k141_215_125 and k141_215_127) or (k141_102_83 and k141_215_126 and k141_215_127) or (k141_102_83 and k141_215_125 and k141_215_126 and k141_215_127) or (k141_102_83 and k141_102_84 and k141_215_125 and k141_215_126 and k141_215_127).
- N,N'-diacetylchitobiose [periplasm] + Phosphoenolpyruvate [cytosol] -> Diacetylchitobiose-6-phosphate [cytosol] + Pyruvate [cytosol]. Chitobiose transport via PEP:Pyr PTS (periplasm), encoded by k141_102_83 or (k141_102_83 and k141_102_84 and k141_215_125 and k141_215_126 and k141_215_127).
- D-Fructose [periplasm] + Phosphoenolpyruvate [cytosol] -> D-Fructose 6-phosphate [cytosol] + Pyruvate [cytosol]. Fructose transport via PEP:Pyr PTS (f6p generating) (periplasm), encoded by (k141_102_84 and k141_215_206 and k141_215_207 and k141_215_208) or (k141_102_83 and k141_102_84 and k141_215_206 and k141_215_207 and k141_215_208).
- D-Fructose [periplasm] + Phosphoenolpyruvate [cytosol] -> D-Fructose 1-phosphate [cytosol] + Pyruvate [cytosol]. D-fructose transport via PEP:Pyr PTS (periplasm), encoded by (k141_102_83 and k141_138_100) or (k141_102_84 and k141_138_100 and k141_138_102) or (k141_102_83 and k141_102_84 and k141_138_100 and k141_138_102).
- Galactitol [periplasm] + Phosphoenolpyruvate [cytosol] -> Galactitol 1-phosphate [cytosol] + Pyruvate [cytosol]. Galactitol transport via PEP:Pyr PTS (periplasm), encoded by (k141_102_83 and k141_102_84 and k141_138_24 and k141_138_25) or (k141_102_83 and k141_102_84 and k141_138_23 and k141_138_24 and k141_138_25).
- D-Glucosamine [periplasm] + Phosphoenolpyruvate [cytosol] -> D-Glucosamine 6-phosphate [cytosol] + Pyruvate [cytosol]. D-glucosamine transport via PEP:Pyr PTS (periplasm), encoded by (k141_102_84 and k141_215_206 and k141_215_207 and k141_215_208) or (k141_102_83 and k141_102_84 and k141_215_206 and k141_215_207 and k141_215_208).
- D-Glucose [periplasm] + Phosphoenolpyruvate [cytosol] -> D-Glucose 6-phosphate [cytosol] + Pyruvate [cytosol]. D-glucose transport via PEP:Pyr PTS (periplasm), encoded by (k141_102_82 and k141_102_84) or (k141_102_82 and k141_102_83 and k141_102_84) or (k141_102_82 and k141_102_84 and k141_77_6) or (k141_102_82 and k141_102_83 and k141_102_84 and k141_215_10) or (k141_102_82 and k141_102_83 and k141_102_84 and k141_77_6) or (k141_102_84 and k141_215_206 and k141_215_207 and k141_215_208) or (k141_102_83 and k141_102_84 and k141_215_206 and k141_215_207 and k141_215_208).
- Maltose [periplasm] + Phosphoenolpyruvate [cytosol] -> Maltose 6'-phosphate [cytosol] + Pyruvate [cytosol]. Maltose transport via PEP:Pyr PTS (periplasm), encoded by (k141_102_82 and k141_102_84) or (k141_102_82 and k141_102_83 and k141_102_84) or (k141_102_82 and k141_102_83 and k141_102_84 and k141_215_10).
- 2(alpha-D-Mannosyl)-D-glycerate [periplasm] + Phosphoenolpyruvate [cytosol] -> 2(alpha-D-Mannosyl-6-phosphate)-D-glycerate [cytosol] + Pyruvate [cytosol]. 2-O-alpha-mannosyl-D-glycerate transport via PEP:Pyr PTS (periplasm), encoded by k141_102_83 and k141_102_84 and k141_138_100.
- D-Mannose [periplasm] + Phosphoenolpyruvate [cytosol] -> D-Mannose 6-phosphate [cytosol] + Pyruvate [cytosol]. D-mannose transport via PEP:Pyr PTS (periplasm), encoded by (k141_102_84 and k141_215_206 and k141_215_207 and k141_215_208) or (k141_102_83 and k141_102_84 and k141_215_206 and k141_215_207 and k141_215_208).
- D-Mannitol [periplasm] + Phosphoenolpyruvate [cytosol] -> D-Mannitol 1-phosphate [cytosol] + Pyruvate [cytosol]. Mannitol transport via PEP:Pyr PTS (periplasm), encoded by (k141_102_84 and k141_41_51) or (k141_102_83 and k141_102_84 and k141_41_51) or (k141_102_83 and k141_102_84 and k141_141_45 and k141_141_46) or (k141_102_83 and k141_102_84 and k141_141_296 and k141_141_297 and k141_141_298).
- Phosphoenolpyruvate [cytosol] + D-Sorbitol [periplasm] -> Pyruvate [cytosol] + D-Sorbitol 6-phosphate [cytosol]. D-sorbitol transport via PEP:Pyr PTS (periplasm), encoded by k141_102_83 and k141_102_84 and k141_141_296 and k141_141_297 and k141_141_298.
- Phosphoenolpyruvate [cytosol] + Sucrose [periplasm] -> Pyruvate [cytosol] + Sucrose 6-phosphate [cytosol]. Sucrose transport via PEP:Pyr  (periplasm), encoded by k141_36_33 or (k141_102_82 and k141_102_83 and k141_102_84) or (k141_102_71 and k141_102_82 and k141_102_83 and k141_102_84).
- Phosphoenolpyruvate [cytosol] + D-Tagatose [periplasm] -> Pyruvate [cytosol] + D-Tagatose-1-phosphate [cytosol]. D Tagatose transport via PEPPyr PTS periplasm, encoded by k141_102_83 and k141_138_100 and k141_138_102.
- Phosphoenolpyruvate [cytosol] + Trehalose [periplasm] -> Pyruvate [cytosol] + Alpha,alpha'-Trehalose 6-phosphate [cytosol]. Trehalose transport via PEP:Pyr PTS (periplasm) (EC 2.7.1.69), encoded by k141_112_19 or (k141_102_82 and k141_102_83 and k141_102_84) or (k141_102_82 and k141_102_84 and k141_36_33) or (k141_102_82 and k141_102_83 and k141_102_84 and k141_36_33).
- ATP [cytosol] + H2O [cytosol] + Phosphatidylglycerol (didodecanoyl, n-C12:0) [cytosol] -> ADP [cytosol] + H+ [cytosol] + Phosphatidylglycerol (didodecanoyl, n-C12:0) [periplasm] + Phosphate [cytosol]. Phosphatidylglycerol transport via ABC system (n-C12:0, periplasm), encoded by k141_217_116.
- ATP [cytosol] + H2O [cytosol] + Phosphatidylglycerol (ditetradecanoyl, n-C14:0) [cytosol] -> ADP [cytosol] + H+ [cytosol] + Phosphatidylglycerol (ditetradecanoyl, n-C14:0) [periplasm] + Phosphate [cytosol]. Phosphatidylglycerol transport via ABC system (n-C14:0, periplasm), encoded by k141_217_116.
- ATP [cytosol] + H2O [cytosol] + Phosphatidylglycerol (ditetradec-7-enoyl, n-C14:1) [cytosol] -> ADP [cytosol] + H+ [cytosol] + Phosphatidylglycerol (ditetradec-7-enoyl, n-C14:1) [periplasm] + Phosphate [cytosol]. Phosphatidylglycerol transport via ABC system (n-C14:1, periplasm), encoded by k141_217_116.
- ATP [cytosol] + H2O [cytosol] + Phosphatidylglycerol (dihexadecanoyl, n-C16:0) [cytosol] -> ADP [cytosol] + H+ [cytosol] + Phosphatidylglycerol (dihexadecanoyl, n-C16:0) [periplasm] + Phosphate [cytosol]. Phosphatidylglycerol transport via ABC system (n-C16:0, periplasm), encoded by k141_217_116.
- ATP [cytosol] + H2O [cytosol] + Phosphatidylglycerol (dihexadec-9-enoyl, n-C16:1) [cytosol] -> ADP [cytosol] + H+ [cytosol] + Phosphatidylglycerol (dihexadec-9-enoyl, n-C16:1) [periplasm] + Phosphate [cytosol]. Phosphatidylglycerol transport via ABC system (n-C16:1, periplasm), encoded by k141_217_116.
- ATP [cytosol] + H2O [cytosol] + Phosphatidylglycerol (dioctadecanoyl, n-C18:0) [cytosol] -> ADP [cytosol] + H+ [cytosol] + Phosphatidylglycerol (dioctadecanoyl, n-C18:0) [periplasm] + Phosphate [cytosol]. Phosphatidylglycerol transport via ABC system (n-C18:0, periplasm), encoded by k141_217_116.
- ATP [cytosol] + H2O [cytosol] + Phosphatidylglycerol (dioctadec-11-enoyl, n-C18:1) [cytosol] -> ADP [cytosol] + H+ [cytosol] + Phosphatidylglycerol (dioctadec-11-enoyl, n-C18:1) [periplasm] + Phosphate [cytosol]. Phosphatidylglycerol transport via ABC system (n-C18:1, periplasm), encoded by k141_217_116.
- ATP [cytosol] + H2O [cytosol] + Phosphatidylglycerophosphate (didodecanoyl, n-C12:0) [cytosol] -> ADP [cytosol] + H+ [cytosol] + Phosphatidylglycerophosphate (didodecanoyl, n-C12:0) [periplasm] + Phosphate [cytosol]. Phosphatidylglycerophosphate transport via ABC system (n-C12:0, periplasm), encoded by k141_217_116.
- ATP [cytosol] + H2O [cytosol] + Phosphatidylglycerophosphate (ditetradecanoyl, n-C14:0) [cytosol] -> ADP [cytosol] + H+ [cytosol] + Phosphatidylglycerophosphate (ditetradecanoyl, n-C14:0) [periplasm] + Phosphate [cytosol]. Phosphatidylglycerophosphate transport via ABC system (n-C14:0, periplasm), encoded by k141_217_116.
- ATP [cytosol] + H2O [cytosol] + Phosphatidylglycerophosphate (ditetradec-7-enoyl, n-C14:1) [cytosol] -> ADP [cytosol] + H+ [cytosol] + Phosphatidylglycerophosphate (ditetradec-7-enoyl, n-C14:1) [periplasm] + Phosphate [cytosol]. Phosphatidylglycerophosphate transport via ABC system (n-C14:1, periplasm), encoded by k141_217_116.
- ATP [cytosol] + H2O [cytosol] + Phosphatidylglycerophosphate (dihexadecanoyl, n-C16:0) [cytosol] -> ADP [cytosol] + H+ [cytosol] + Phosphatidylglycerophosphate (dihexadecanoyl, n-C16:0) [periplasm] + Phosphate [cytosol]. Phosphatidylglycerophosphate transport via ABC system (n-C16:0, periplasm), encoded by k141_217_116.
- ATP [cytosol] + H2O [cytosol] + Phosphatidylglycerophosphate (dihexadec-9-enoyl, n-C16:1) [cytosol] -> ADP [cytosol] + H+ [cytosol] + Phosphatidylglycerophosphate (dihexadec-9-enoyl, n-C16:1) [periplasm] + Phosphate [cytosol]. Phosphatidylglycerophosphate transport via ABC system (n-C16:1, periplasm), encoded by k141_217_116.
- ATP [cytosol] + H2O [cytosol] + Phosphatidylglycerophosphate (dioctadecanoyl, n-C18:0) [cytosol] -> ADP [cytosol] + H+ [cytosol] + Phosphatidylglycerophosphate (dioctadecanoyl, n-C18:0) [periplasm] + Phosphate [cytosol]. Phosphatidylglycerophosphate transport via ABC system (n-C18:0, periplasm), encoded by k141_217_116.
- ATP [cytosol] + H2O [cytosol] + Phosphatidylglycerophosphate (dioctadec-11-enoyl, n-C18:1) [cytosol] -> ADP [cytosol] + H+ [cytosol] + Phosphatidylglycerophosphate (dioctadec-11-enoyl, n-C18:1) [periplasm] + Phosphate [cytosol]. Phosphatidylglycerophosphate transport via ABC system (n-C18:1, periplasm), encoded by k141_217_116.
- 3 Sodium [periplasm] + Phosphate [periplasm] -> 3 Sodium [cytosol] + Phosphate [cytosol]. Phosphate transport in via three Na+ symporter (periplasm), encoded by k141_118_9.
- Sodium [periplasm] + (R)-Pantothenate [periplasm] -> Sodium [cytosol] + (R)-Pantothenate [cytosol]. Pantothenate sodium symporter (periplasm), encoded by k141_195_234.